One subsystem of Rhodosporidium toruloides-GEM_v1.3.0 (ranaabarghout/kinGEMs), a genome-scale metabolic model of Rhodotorula toruloides NP11: 4 reactions and 1 gene.
The model file names no subsystems; reactions are grouped by the subsystem or pathway that their identifiers have in BiGG, VMH, KEGG or MetaCyc, so a group may be only a fragment of its pathway.

reaction | equation | compartment | EC | gene rule | PMID
ribonucleoside-triphosphate reductase (ATP) | ATP + TRX1 → dATP + H2O + TRX1 disulphide | cytoplasm | - | RHTO_03771 | -
ribonucleoside-triphosphate reductase (CTP) | CTP + TRX1 → dCTP + H2O + TRX1 disulphide | cytoplasm | - | RHTO_03771 | -
ribonucleoside-triphosphate reductase (GTP) | GTP + TRX1 → dGTP + H2O + TRX1 disulphide | cytoplasm | - | RHTO_03771 | -
ribonucleoside-triphosphate reductase (UTP) | UTP + TRX1 → dUTP + H2O + TRX1 disulphide | cytoplasm | - | RHTO_03771 | -

Subsystem: Nucleotide Salvage Pathway